Glycine, serine and threonine metabolism in Streptococcus criceti
Subsystem of Streptococcus_criceti_MAG_01__testmultiplegenomes_RAST_fbamodel_SEED_model (TheMEMOLab/SalmonMicrobialGenomeAtlas_SMGA), a genome-scale metabolic model of Streptococcus criceti. It holds 18 reactions and 19 genes.
The model file names no subsystems; reactions are grouped by the subsystem or pathway that their identifiers have in BiGG, VMH, KEGG or MetaCyc, so a group may be only a fragment of its pathway.

- ATP + L-Aspartate <-> ADP + 4-Phospho-L-aspartate in the cytosol_0. ATP:L-aspartate 4-phosphotransferase (EC 2.7.2.4), encoded by Streptococcus_criceti_MAG_01__testmultiplegenomes.RAST.CDS.1002.
- NADPH + H+ + 4-Phospho-L-aspartate -> NADP + Phosphate + L-Aspartate4-semialdehyde in the cytosol_0. L-Aspartate-4-semialdehyde:NADP+ oxidoreductase (phosphorylating) (EC 1.2.1.11), encoded by Streptococcus_criceti_MAG_01__testmultiplegenomes.RAST.CDS.1490.
- NAD + L-Homoserine <-> NADH + H+ + L-Aspartate4-semialdehyde in the cytosol_0. L-Homoserine:NAD+ oxidoreductase (EC 1.1.1.3), encoded by Streptococcus_criceti_MAG_01__testmultiplegenomes.RAST.CDS.982.
- NADP + L-Homoserine <-> NADPH + H+ + L-Aspartate4-semialdehyde in the cytosol_0. L-Homoserine:NADP+ oxidoreductase (EC 1.1.1.3), encoded by Streptococcus_criceti_MAG_01__testmultiplegenomes.RAST.CDS.982.
- ATP + Glycerate -> ADP + H+ + 3-Phosphoglycerate in the cytosol_0. ATP:(R)-glycerate 3-phosphotransferase (EC 2.7.1.31), encoded by Streptococcus_criceti_MAG_01__testmultiplegenomes.RAST.CDS.113 or Streptococcus_criceti_MAG_01__testmultiplegenomes.RAST.CDS.662.
- NAD + 3-Phosphoglycerate <-> NADH + H+ + 3-Phosphonooxypyruvate in the cytosol_0. 3-Phospho-D-glycerate:NAD+ 2-oxidoreductase (EC 1.1.1.95), encoded by Streptococcus_criceti_MAG_01__testmultiplegenomes.RAST.CDS.1426.
- 2-Oxoglutarate + phosphoserine <-> L-Glutamate + 3-Phosphonooxypyruvate in the cytosol_0. 3-Phosphoserine:2-oxoglutarate aminotransferase (EC 2.6.1.52), encoded by Streptococcus_criceti_MAG_01__testmultiplegenomes.RAST.CDS.1424.
- ATP + L-Homoserine -> ADP + H+ + O-Phospho-L-homoserine in the cytosol_0. ATP:L-homoserine O-phosphotransferase (EC 2.7.1.39), encoded by Streptococcus_criceti_MAG_01__testmultiplegenomes.RAST.CDS.983.
- H2O + O-Phospho-L-homoserine -> Phosphate + L-Threonine in the cytosol_0. O phospho L homoserine phosphate lyase adding waterL threonine forming (EC 4.2.3.1, 4.2.99.2), encoded by Streptococcus_criceti_MAG_01__testmultiplegenomes.RAST.CDS.1350.
- L-Threonine -> NH3 + 2-Oxobutyrate in the cytosol_0. L threonine ammonia lyase 2 oxobutanoate forming (EC 4.3.1.19), encoded by Streptococcus_criceti_MAG_01__testmultiplegenomes.RAST.CDS.2182.
- L-Threonine <-> Glycine + Acetaldehyde in the cytosol_0. L threonine acetaldehyde lyase glycine forming (EC 4.1.2.5), encoded by Streptococcus_criceti_MAG_01__testmultiplegenomes.RAST.CDS.2265.
- H2O + Glycine + 5-10-Methylenetetrahydrofolate <-> L-Serine + Tetrahydrofolate in the cytosol_0. 5,10-Methylenetetrahydrofolate:glycine hydroxymethyltransferase (EC 2.1.2.1), encoded by Streptococcus_criceti_MAG_01__testmultiplegenomes.RAST.CDS.2312.
- L-Serine -> NH3 + Pyruvate in the cytosol_0. L-serine ammonia-lyase (EC 4.2.1.13, 4.3.1.17, 4.3.1.19), encoded by Streptococcus_criceti_MAG_01__testmultiplegenomes.RAST.CDS.2182.
- L-Serine + Indoleglycerol phosphate -> H2O + L-Tryptophan + Glyceraldehyde3-phosphate in the cytosol_0. L serine hydro lyase adding 1 C indol 3 ylglycerol 3 phosphate L tryptophan and glyceraldehyde 3 phosphate forming (EC 4.2.1.20), encoded by Streptococcus_criceti_MAG_01__testmultiplegenomes.RAST.CDS.2153 and Streptococcus_criceti_MAG_01__testmultiplegenomes.RAST.CDS.2152.
- L-Allothreonine <-> Glycine + Acetaldehyde in the cytosol_0. L-Allothreonine acetaldehyde-lyase (EC 4.1.2.48, 4.1.2.49, 4.1.2.5), encoded by Streptococcus_criceti_MAG_01__testmultiplegenomes.RAST.CDS.2265.
- Succinyl-CoA + Glycine + H+ -> CO2 + CoA + 5-Aminolevulinate in the cytosol_0. Succinyl-CoA:glycine C-succinyl-transferase(decarboxylating) (EC 2.3.1.37), encoded by unknown gene.
- H2O + phosphoserine -> Phosphate + L-Serine in the cytosol_0. O phospho L serine phosphohydrolase (EC 3.1.3.3), encoded by Streptococcus_criceti_MAG_01__testmultiplegenomes.RAST.CDS.52.
- NAD + Choline <-> NADH + H+ + Betaine aldehyde in the cytosol_0. choline dehydrogenase (EC 1.1.1.1), encoded by Streptococcus_criceti_MAG_01__testmultiplegenomes.RAST.CDS.1398 or Streptococcus_criceti_MAG_01__testmultiplegenomes.RAST.CDS.1399 or Streptococcus_criceti_MAG_01__testmultiplegenomes.RAST.CDS.638 or Streptococcus_criceti_MAG_01__testmultiplegenomes.RAST.CDS.230.